Vitamin B6 metabolism in Helicobacter pylori (strain Cuz20)
Subsystem of Path2Models BMID000000142255, a genome-scale metabolic model of Helicobacter pylori (strain Cuz20). It holds 3 reactions and 3 genes.
The model assigns no subsystems; reactions are grouped by the KEGG pathway of their KEGG reaction, so a group may be only a fragment of its pathway. Arrows are two-way because the pipeline did not curate directions.

1. NAD-dependent threonine 4-phosphate dehydrogenase (MNXR56517_i), EC 1.1.1.262
   2 H(+) + NADH(2-) + (2S)-2-amino-3-oxo-4-(phosphonatooxy)butanoate ⇌ 4-(phosphonooxy)-L-threonine + NAD(+)  (intracellular)
   Genes: HPCU_08100
   KEGG R05681

2. O-Phospho-4-hydroxy-L-threonine phospho-lyase (adding water) (MNXR239_i), EC 4.2.3.1
   H2O + 4-(phosphonooxy)-L-threonine ⇌ 4-hydroxy-L-threonine + phosphate  (intracellular)
   Genes: HPCU_00460
   KEGG R05086

3. pyridoxine 5'-phosphate synthase (MNXR8716_i), EC 2.6.99.2
   H(+) + 2 H2O + pyridoxine 5'-phosphate(2-) + phosphate ⇌ 3-ammonio-2-oxopropyl phosphate(1-) + 1-deoxy-D-xylulose 5-phosphate(2-)  (intracellular)
   Genes: HPCU_08095
   KEGG R05838